A KEGG organism pathway
Organism: Mycoplasmoides genitalium M2288 (Prokaryotes > Bacteria > Mycoplasmatota > Mycoplasmoides)
Derived from the reference map by orthology, which does not show that the pathway is active here.

[Genes]
  CM5_00545: uracil-DNA glycosylase [K03648; EC 3.2.2.27]
  CM5_01545: formamidopyrimidine/5-formyluracil/5-hydroxymethyluracil DNA glycosylase [K10563; EC 3.2.2.23, 4.2.99.18]
  CM5_01375: apurinic endonuclease (APN1) [K01151; EC 3.1.21.2]
  CM5_01470: DNA ligase, NAD-dependent [K01972; EC 6.5.1.2]

Name of this pathway: Base excision repair - Mycoplasmoides genitalium M2288
KEGG pathway mgu03410
Class: Genetic Information Processing > Replication and repair
